alpha-Linolenic acid metabolism in Streptomyces coelicolor A3(2)
Subsystem of sci_secondary_model (kaist-sbml/gem), a genome-scale metabolic model of Streptomyces coelicolor A3(2). It holds 3 reactions and 1 gene.
The model file names no subsystems; reactions are grouped by the subsystem or pathway that their identifiers have in BiGG, VMH, KEGG or MetaCyc, so a group may be only a fragment of its pathway.

1. rxn07687 (R07897)
   trans-2-Enoyl-OPC4-CoA + H2O ⇌ 3-Hydroxy-OPC4-CoA  (cytoplasm)
   Genes: B446_RS02575

2. rxn07679 (R07889)
   trans-2-Enoyl-OPC8-CoA + H2O ⇌ 3-Hydroxy-OPC8-CoA  (cytoplasm)
   Genes: B446_RS02575

3. rxn07683 (R07893)
   trans-2-Enoyl-OPC6-CoA + H2O ⇌ 3-Hydroxy-OPC6-CoA  (cytoplasm)
   Genes: B446_RS02575